Starch and sucrose metabolism in Homo sapiens
Subsystem of blankName (saracardoso/Metabolic_Models), a genome-scale metabolic model of Homo sapiens. It holds 38 reactions and 31 genes.

1. MAR04122, EC 1.1.1.22
   H2O + 2 NAD+ + UDP-glucose → 3 H+ + 2 NADH + UDP-glucuronate  (cytosol)
   Genes: UGDH
   Evidence: PMID 9737970, 9850599

2. MAR04837, EC 3.2.1.28
   H2O + trehalose → 2 glucose  (extracellular)
   Genes: TREH or PGGHG
   Evidence: PMID 5125320, 8222277, 8773341, 9427547 Closed in the default model.

3. MAR09727, EC 2.4.1.11
   UDP-glucose → H+ + UDP + glycogen  (cytosol)
   Genes: GYS1 or GYS2 or PPP1R3C or PPP1R3B Closed in the default model.

4. MAR08568, EC 3.2.1.1
   H2O + maltodecaose → fructose + maltononaose  (cytosol)
   Genes: LYZL1 or AMY1B or AMY1C or AMY1A or AMY2B or AMY2A Closed in the default model.

5. MAR08570, EC 3.2.1.1
   2 H2O + maltononaose → 2 fructose + maltoheptaose  (cytosol)
   Genes: LYZL1 or AMY1B or AMY1C or AMY1A or AMY2B or AMY2A Closed in the default model.

6. MAR08572, EC 3.2.1.1
   H2O + maltoheptaose → fructose + maltohexaose  (cytosol)
   Genes: LYZL1 or AMY1B or AMY1C or AMY1A or AMY2B or AMY2A Closed in the default model.

7. MAR08574, EC 3.2.1.1
   H2O + maltohexaose → fructose + maltopentaose  (cytosol)
   Genes: LYZL1 or AMY1B or AMY1C or AMY1A or AMY2B or AMY2A Closed in the default model.

8. MAR08576, EC 3.2.1.1
   H2O + maltopentaose → fructose + maltotetraose  (cytosol)
   Genes: LYZL1 or AMY1B or AMY1C or AMY1A or AMY2B or AMY2A Closed in the default model.

9. MAR08578, EC 3.2.1.1
   H2O + maltotetraose → fructose + maltotriose  (cytosol)
   Genes: LYZL1 or AMY1B or AMY1C or AMY1A or AMY2B or AMY2A

10. MAR08591, EC 3.2.1.20
   H2O + maltotriose → glucose + maltose  (cytosol)
   Genes: GANC or MGAM

11. MAR08582, EC 3.2.1.1
   H2O + maltose → 2 fructose  (cytosol)
   Genes: LYZL1 or AMY1B or AMY1C or AMY1A or AMY2B or AMY2A Closed in the default model.

12. MAR08587, EC 3.2.1.20
   H2O + maltose → 2 glucose  (cytosol)
   Genes: GANC or MGAM Closed in the default model.

13. MAR08580, EC 3.2.1.1
   H2O + maltotriose → fructose + maltose  (cytosol)
   Genes: LYZL1 or AMY1B or AMY1C or AMY1A or AMY2B or AMY2A Closed in the default model.

14. MAR08569, EC 3.2.1.1
   H2O + maltodecaose → glucose + maltononaose  (extracellular)
   Genes: LYZL1 or AMY1B or AMY1C or AMY1A or AMY2B or AMY2A Closed in the default model.

15. MAR08571, EC 3.2.1.1
   2 H2O + maltononaose → 2 glucose + maltoheptaose  (extracellular)
   Genes: LYZL1 or AMY1B or AMY1C or AMY1A or AMY2B or AMY2A Closed in the default model.

16. MAR08573, EC 3.2.1.1
   H2O + maltoheptaose → glucose + maltohexaose  (extracellular)
   Genes: LYZL1 or AMY1B or AMY1C or AMY1A or AMY2B or AMY2A Closed in the default model.

17. MAR08575, EC 3.2.1.1
   H2O + maltohexaose → glucose + maltopentaose  (extracellular)
   Genes: LYZL1 or AMY1B or AMY1C or AMY1A or AMY2B or AMY2A Closed in the default model.

18. MAR08577, EC 3.2.1.1
   H2O + maltopentaose → glucose + maltotetraose  (extracellular)
   Genes: LYZL1 or AMY1B or AMY1C or AMY1A or AMY2B or AMY2A Closed in the default model.

19. MAR08579, EC 3.2.1.1
   H2O + maltotetraose → glucose + maltotriose  (extracellular)
   Genes: LYZL1 or AMY1B or AMY1C or AMY1A or AMY2B or AMY2A Closed in the default model.

20. MAR08581, EC 3.2.1.1
   H2O + maltotriose → glucose + maltose  (extracellular)
   Genes: LYZL1 or AMY1B or AMY1C or AMY1A or AMY2B or AMY2A Closed in the default model.

21. MAR03989, EC 3.2.1.20
   H2O + maltose → 2 glucose  (extracellular)
   Genes: CAPN3 or GAA or GANC or MGAM
   Evidence: PMID 1885588, 2141837, 3128290, 6362728, 7358666

22. MAR08592, EC 3.2.1.20
   H2O + maltotriose → glucose + maltose  (lysosome)
   Genes: GAA

23. MAR08589, EC 3.2.1.20
   H2O + maltose → 2 glucose  (lysosome)
   Genes: GAA

24. MAR08583, EC 3.2.1.3
   8 H2O + starch structure 1 → 8 glucose + starch structure 2  (extracellular)
   Genes: MGAM Closed in the default model.

25. MAR08584, EC 3.2.1.10
   H2O + starch structure 2 → glucose + maltose  (extracellular)
   Genes: SI Closed in the default model.

26. Alpha-Amylase, Extracellular (Glygn2 -> Glygn4), EC 3.2.1.1
   8 H2O + glycogenin G4G7 → 8 glucose + Glycogen, Structure 4 (Glycogenin-1,6-{2[1,4-Glc], [1,4-Glc]})  (extracellular)
   Genes: (SLC7A9 and SLC3A1) or SLC3A2 or AMY1B or AMY1C or AMY1A or AMY2B or AMY2A Closed in the default model.

27. Oligo-1, 6-Glucosidase (Glygn4 -> Glygn5), Extracellular, EC 3.2.1.10
   H2O + Glycogen, Structure 4 (Glycogenin-1,6-{2[1,4-Glc], [1,4-Glc]}) → glucose + Glycogen, Structure 5 (Glycogenin-2[1,4-Glc])  (extracellular)
   Genes: SI Closed in the default model.

28. Alpha, Alpha-Trehalase, EC 3.2.1.28
   H2O + trehalose → 2 glucose  (cytosol)
   Genes: TREH or PGGHG Closed in the default model.

29. UDPglucose Pyrophosphohydrolase, EC 3.6.1.45
   H2O + UDP-glucose → 2 H+ + UMP + glucose-1-phosphate  (extracellular)
   Genes: ENPP3 or ENPP1
   Evidence: PMID 11579996, 11946484, 12429023, 12846830, 1315502, 2822037, 2848456, 3001038, 4403504, 7532398, 7860751, 8001561

30. MAR05395, EC 2.4.1.186
   glycogenin + 8 UDP-glucose → glycogenin G8 + 8 H+ + 8 UDP  (cytosol)
   Genes: GYG2 or GYG1
   Evidence: PMID 12133002, 4475632, 5810070

31. MAR05396, EC 2.4.1.11
   glycogenin G8 + 3 UDP-glucose → glycogenin G11 + 3 H+ + 3 UDP  (cytosol)
   Genes: GYG2 or GYS1 or GYS2 or GYG1
   Evidence: PMID 12133002, 4475632, 5810070

32. MAR05397, EC 2.4.1.18
   glycogenin G11 → glycogenin G4G7  (cytosol)
   Genes: GBE1
   Evidence: PMID 12133002, 4475632, 5810070

33. MAR05398, EC 2.4.1.1
   glycogenin G4G7 + 3 Pi → 3 glucose-1-phosphate + glycogenin G4G4  (cytosol)
   Genes: PYGM or PYGL or PYGB
   Evidence: PMID 12133002, 4475632, 5810070

34. MAR08585, EC 2.7.1.106
   1,3-bisphospho-D-glycerate + glucose-1-phosphate → 3-phospho-D-glycerate + glucose-1,6-bisphosphate  (cytosol)
   Genes: PGM2L1

35. MAR05399, EC 2.4.1.25
   glycogenin G4G4 → glycogenin G7G1  (cytosol)
   Genes: AGL
   Evidence: PMID 12133002, 4475632, 5810070 Closed in the default model.

36. MAR05400, EC 3.2.1.33
   glycogenin G7G1 + H2O → glucose + glycogenin G7  (cytosol)
   Genes: AGL
   Evidence: PMID 12133002, 4475632, 5810070 Closed in the default model.

37. MAR05401, EC 2.4.1.1
   glycogenin G7 + 7 Pi → 7 glucose-1-phosphate + glycogenin  (cytosol)
   Genes: PYGM or PYGL or PYGB
   Evidence: PMID 12133002, 4475632, 5810070

38. Glycogen Debranching Enzyme, EC 3.2.1.33
   glycogenin G4G4 + H2O → glucose + glycogenin G7  (cytosol)
   Genes: AGL
   Evidence: PMID 1374391